Path2Models BMID000000141035: Sulfur metabolism
Organism: Helicobacter pylori ELS37
2 reactions and 2 genes.
The model assigns no subsystems; reactions are grouped by the KEGG pathway of their KEGG reaction, so a group may be only a fragment of its pathway. Arrows are two-way because the pipeline did not curate directions.

- acetate + L-cysteine zwitterion <=> O-acetyl-L-serine zwitterion + hydrogen sulfide in the intracellular. O3-acetyl-L-serine:hydrogen-sulfide 2-amino-2-carboxyethyltransferase (EC 2.5.1.47, 2.5.1.49, 2.5.1.65, 4.2.99.8), encoded by HPELS_00565.
- CoA + O-acetyl-L-serine zwitterion <=> acetyl-CoA(4-) + L-serine in the intracellular. acetyl-CoA:L-serine O-acetyltransferase (EC 2.3.1.30), encoded by HPELS_06295.

Genes: HPELS_00565, HPELS_06295